One subsystem of KBase model GCF_000192745.1, a genome-scale metabolic model of Polymorphum gilvum SL003B-26A1: 11 reactions and 7 genes.
The model file names no subsystems; reactions are grouped by the subsystem or pathway that their identifiers have in BiGG, VMH, KEGG or MetaCyc, so a group may be only a fragment of its pathway.

reaction | equation | compartment | EC | gene rule | PMID
pyridoxine 5'-phosphate synthase | 1-deoxy-D-xylulose5-phosphate + 3-Amino-2-oxopropyl phosphate → 2 H2O + Phosphate + H+ + Pyridoxine phosphate | cytosol | 2.6.99.2 | SL003B_RS07095 | -
ATP:pyridoxine 5'-phosphotransferase | ATP + Pyridoxol ⇌ ADP + H+ + Pyridoxine phosphate | cytosol | 2.7.1.-, 2.7.1.35 | SL003B_RS01655 | -
Pyridoxine 5-phosphate:oxygen oxidoreductase (deaminating) | O2 + Pyridoxine phosphate → Pyridoxal phosphate + H2O2 | cytosol | 1.4.3.5 | SL003B_RS16600 | -
ATP:pyridoxal 5'-phosphotransferase | ATP + Pyridoxal ⇌ ADP + Pyridoxal phosphate + H+ | cytosol | 2.7.1.35 | SL003B_RS01655 | -
D-erythrose 4-phosphate:NAD+ oxidoreductase | H2O + NAD + D-Erythrose4-phosphate → NADH + 2 H+ + 4-Phosphoerythronate | cytosol | 1.2.1.72 | SL003B_RS04590 | -
NAD-dependent threonine 4-phosphate dehydrogenase | NAD + 4-(Phosphonooxy)-threonine ⇌ NADH + H+ + 2-Amino-3-oxo-4-phosphonooxybutyrate | cytosol | 1.1.1.262 | SL003B_RS12100 | -
O-Phospho-4-hydroxy-L-threonine phospho-lyase (adding water) | H2O + 4-(Phosphonooxy)-threonine → Phosphate + 4-Hydroxy-L-threonine | cytosol | 4.2.3.1 | SL003B_RS17095 | -
ATP:pyridoxal 5'-phosphotransferase | ATP + PM ⇌ ADP + H+ + Pyridoxamine phosphate | cytosol | 2.7.1.35 | SL003B_RS01655 | -
Pyridoxamine-5'-phosphate:oxygen oxidoreductase (deaminating) | H2O + O2 + Pyridoxamine phosphate → NH3 + Pyridoxal phosphate + H2O2 | cytosol | 1.4.3.5 | SL003B_RS16600 | -
O-Phospho-4-hydroxy-L-threonine:2-oxoglutarate aminotransferase | 2-Oxoglutarate + 4-(Phosphonooxy)-threonine ⇌ L-Glutamate + 2-Oxo-3-hydroxy-4-phosphobutanoate | cytosol | 2.6.1.52 | SL003B_RS04705 | -
Pyridoxal 5-phosphate synthase | L-Glutamine + Glyceraldehyde3-phosphate + D-Ribulose5-phosphate → 3 H2O + Phosphate + Pyridoxal phosphate + L-Glutamate + H+ | cytosol | - | - | -

Genes: SL003B_RS07095, SL003B_RS04590, SL003B_RS16600, SL003B_RS12100, SL003B_RS01655, SL003B_RS17095, SL003B_RS04705

Subsystem: Vitamin B6 metabolism